One subsystem of model_ppu4 (SystemsBioinformatics/pub-data), a genome-scale metabolic model of Pseudomonas putida KT2440: 7 reactions and 5 genes.

- CO2 + 4-Methyl-2-oxopentanoate <=> (2S)-2-Isopropyl-3-oxosuccinate in the C 00001. R01652 (4-Methyl-2-oxopentanoate+CO2<=>(2S)-2-Isopropyl-3-oxosuccinate), no gene assigned.
- L-Aspartate 4-semialdehyde + Orthophosphate + NADP+ <=> 4-Phospho-L-aspartate + H+ + NADPH in the C 00001. R02291 (L-Aspartate4-semialdehyde+Orthophosphate+NADP+<=>4-Phospho-L-aspartate+NADPH+H+), encoded by PP_1992.
- (S)-2-Acetolactate + CO2 <=> 2 Pyruvate in the C 00001. R00226 ((S)-2-Acetolactate+CO2<=>2Pyruvate), encoded by PP_1157.
- Pyruvate + 2-Oxobutanoate <=> (S)-2-Aceto-2-hydroxybutanoate + CO2 in the C 00001. R08648 (Pyruvate+2-Oxobutanoate<=>(S)-2-Aceto-2-hydroxybutanoate+CO2), encoded by PP_1157.
- N-Acetylornithine + 2-Oxoglutarate <=> N-Acetyl-L-glutamate 5-semialdehyde + L-Glutamate in the C 00001. R02283 (N-Acetylornithine+2-Oxoglutarate<=>N-Acetyl-L-glutamate5-semialdehyde+L-Glutamate), encoded by PP_0372.
- L-2-Aminoadipate + 2-Oxoglutarate <=> 2-Oxoadipate + L-Glutamate in the C 00001. R01939 (L-2-Aminoadipate+2-Oxoglutarate<=>2-Oxoadipate+L-Glutamate), encoded by PP_2542.
- L-Aspartate 4-semialdehyde + L-Glutamate <=> 2-Oxoglutarate + L-2,4-Diaminobutanoate in the C 00001. R06977 (L-Glutamate+L-Aspartate4-semialdehyde<=>2-Oxoglutarate+L-2,4-Diaminobutanoate), encoded by PP_4223.

Genes: PP_0372, PP_1992, PP_2542, PP_4223, PP_1157

Subsystem: 2-Oxocarboxylic acid metabolism